AGORA2 Actinomyces sp ICM47: Pentose phosphate pathway
Organism: Actinomyces sp ICM47
16 reactions and 12 genes.

1. Deoxyribokinase, EC 2.7.1.15
   ATP + 2-deoxy-D-ribose → 2-deoxy-D-ribose 5-phosphate(2-) + ADP + H+  (cytosol)
   Genes: HMPREF1136_RS05510

2. 2-Deoxy-D-ribose-5-phosphate acetaldehyde-lyase, EC 4.1.2.4
   2-deoxy-D-ribose 5-phosphate(2-) ⇌ Acetaldehyde + Glyceraldehyde 3-phosphate  (cytosol)
   Genes: HMPREF1136_RS07060

3. Transketolase, EC 2.2.1.1
   alpha-D-Ribose 5-phosphate + D-xylulose 5-phosphate(2-) ⇌ Glyceraldehyde 3-phosphate + Sedoheptulose 7-phosphate  (cytosol)
   Genes: HMPREF1136_RS08670

4. Transketolase, EC 2.2.1.1
   D-Erythrose 4-phosphate + D-xylulose 5-phosphate(2-) ⇌ D-Fructose 6-phosphate + Glyceraldehyde 3-phosphate  (cytosol)
   Genes: HMPREF1136_RS08670

5. Sedoheptulose 1,7-bisphosphate D-glyceraldehyde-3-phosphate-lyase, EC 4.1.2.13
   Sedoheptulose 1,7-bisphosphate ⇌ Dihydroxyacetone phosphate + D-Erythrose 4-phosphate  (cytosol)
   Genes: HMPREF1136_RS08510

6. beta-D-Glucose-6-phosphateNADP+ 1-oxoreductase, EC 1.1.1.49
   beta-D-glucose 6-phosphate + NADP+ ⇌ 6-phospho-D-glucono-1,5-lactone + H+ + NADPH  (cytosol)
   Genes: HMPREF1136_RS02550

7. 6-Phosphogluconolactonase, EC 3.1.1.31
   6-phospho-D-glucono-1,5-lactone + H2O → 6-Phospho-D-gluconate + H+  (cytosol)
   Genes: HMPREF1136_RS02560

8. Phosphogluconate Dehydrogenase, EC 1.1.1.351, 1.1.1.44
   6-Phospho-D-gluconate + NADP+ → CO2 + NADPH + D-ribulose 5-phosphate(2-)  (cytosol)
   Genes: HMPREF1136_RS04050

9. Ribulose 5-Phosphate 3-Epimerase, EC 5.1.3.1
   D-ribulose 5-phosphate(2-) ⇌ D-xylulose 5-phosphate(2-)  (cytosol)
   Genes: HMPREF1136_RS04690

10. Ribose-5-Phosphate Isomerase, EC 5.3.1.6
   alpha-D-Ribose 5-phosphate ⇌ D-ribulose 5-phosphate(2-)  (cytosol)
   Genes: HMPREF1136_RS02460 or HMPREF1136_RS01565

11. phosphogluconate dehydrogenase, NAD-dependent
   6-Phospho-D-gluconate + NAD+ → CO2 + NADH + D-ribulose 5-phosphate(2-)  (cytosol)
   Genes: HMPREF1136_RS04050

12. glucose 6-phosphate dehydrogenase
   D-Glucose 6-phosphate + NADP+ → 6-phospho-D-glucono-1,5-lactone + H+ + NADPH  (cytosol)
   Genes: HMPREF1136_RS02550

13. Ribokinase, EC 2.7.1.15
   ATP + D-ribose → ADP + H+ + alpha-D-Ribose 5-phosphate  (cytosol)
   Genes: HMPREF1136_RS05510

14. Phosphoribosylpyrophosphate Synthetase, EC 2.7.6.1
   ATP + alpha-D-Ribose 5-phosphate ⇌ AMP + H+ + 5-Phospho-alpha-D-ribose 1-diphosphate  (cytosol)
   Genes: HMPREF1136_RS03535

15. D-Ribulokinase, EC 2.7.1.47
   ATP + D-ribulose → ADP + H+ + D-ribulose 5-phosphate(2-)  (cytosol)
   Genes: HMPREF1136_RS01665

16. L-ribulokinase (L-ribulose), EC 2.7.1.16
   ATP + L-Ribulose → ADP + H+ + L-Ribulose 5-phosphate  (cytosol)
   Genes: HMPREF1136_RS01665